Pathway: Metabolic pathways - Desulfovibrio subterraneus (part 3 of 6)
KEGG pathway dsb01100
Organism: Desulfovibrio subterraneus (Prokaryotes > Bacteria > Thermodesulfobacteriota > Desulfovibrio)
Derived from the reference map by orthology, which does not show that the pathway is active here.

De novo purine biosynthesis, PRPP + glutamine => IMP (module M00048, partly present):
(3) 5'-Phosphoribosylglycinamide <=> 5'-Phosphoribosyl-N-formylglycinamide. 10-Formyltetrahydrofolate + 5'-Phosphoribosylglycinamide <=> Tetrahydrofolate + 5'-Phosphoribosyl-N-formylglycinamide (R04325, EC 2.1.2.2). Catalysed by phosphoribosylglycinamide formyltransferase 1: purN (LN040_15130). Alternatively: Formate + ATP + 5'-Phosphoribosylglycinamide <=> ADP + Orthophosphate + 5'-Phosphoribosyl-N-formylglycinamide (R06974, EC 6.3.1.21). Catalysed by phosphoribosylglycinamide formyltransferase 2: purT (LN040_07465).
(4) 5'-Phosphoribosyl-N-formylglycinamide <=> 2-(Formamido)-N1-(5'-phosphoribosyl)acetamidine. ATP + 5'-Phosphoribosyl-N-formylglycinamide + L-Glutamine + H2O <=> ADP + Orthophosphate + 2-(Formamido)-N1-(5'-phosphoribosyl)acetamidine + L-Glutamate (R04463, EC 6.3.5.3). Catalysed by phosphoribosylformylglycinamidine synthase subunit PurQ / glutaminase: LN040_02350; phosphoribosylformylglycinamidine synthase subunit PurSL: LN040_11905.
(5) 2-(Formamido)-N1-(5'-phosphoribosyl)acetamidine <=> Aminoimidazole ribotide. ATP + 2-(Formamido)-N1-(5'-phosphoribosyl)acetamidine <=> ADP + Orthophosphate + Aminoimidazole ribotide (R04208, EC 6.3.3.1). Catalysed by phosphoribosylformylglycinamidine cyclo-ligase: purM (LN040_01845).
(6) Aminoimidazole ribotide <=> 5-Carboxyamino-1-(5-phospho-D-ribosyl)imidazole. Reaction R07404. No gene is listed for this step.
(7) 5-Carboxyamino-1-(5-phospho-D-ribosyl)imidazole <=> 1-(5-Phospho-D-ribosyl)-5-amino-4-imidazolecarboxylate (R07405, EC 5.4.99.18). Catalysed by 5-(carboxyamino)imidazole ribonucleotide mutase: purE (LN040_13785).
(8) 1-(5-Phospho-D-ribosyl)-5-amino-4-imidazolecarboxylate <=> 1-(5'-Phosphoribosyl)-5-amino-4-(N-succinocarboxamide)-imidazole. ATP + 1-(5-Phospho-D-ribosyl)-5-amino-4-imidazolecarboxylate + L-Aspartate <=> ADP + Orthophosphate + 1-(5'-Phosphoribosyl)-5-amino-4-(N-succinocarboxamide)-imidazole (R04591, EC 6.3.2.6). Catalysed by phosphoribosylaminoimidazole-succinocarboxamide synthase: LN040_07385.
(9) 1-(5'-Phosphoribosyl)-5-amino-4-(N-succinocarboxamide)-imidazole <=> 1-(5'-Phosphoribosyl)-5-amino-4-imidazolecarboxamide. 1-(5'-Phosphoribosyl)-5-amino-4-(N-succinocarboxamide)-imidazole <=> Fumarate + 1-(5'-Phosphoribosyl)-5-amino-4-imidazolecarboxamide (R04559, EC 4.3.2.2). Catalysed by adenylosuccinate lyase: purB.
(10) 1-(5'-Phosphoribosyl)-5-amino-4-imidazolecarboxamide <=> 1-(5'-Phosphoribosyl)-5-formamido-4-imidazolecarboxamide. 10-Formyltetrahydrofolate + 1-(5'-Phosphoribosyl)-5-amino-4-imidazolecarboxamide <=> Tetrahydrofolate + 1-(5'-Phosphoribosyl)-5-formamido-4-imidazolecarboxamide (R04560, EC 2.1.2.3). Catalysed by phosphoribosylaminoimidazolecarboxamide formyltransferase / IMP cyclohydrolase: LN040_13295.
(11) 1-(5'-Phosphoribosyl)-5-formamido-4-imidazolecarboxamide <=> IMP. IMP + H2O <=> 1-(5'-Phosphoribosyl)-5-formamido-4-imidazolecarboxamide (R01127, EC 3.5.4.10). Catalysed by phosphoribosylaminoimidazolecarboxamide formyltransferase / IMP cyclohydrolase: LN040_13295.

Reductive citrate cycle (Arnon-Buchanan cycle) (module M00173, partly present):
(1) Acetyl-CoA <=> Pyruvate. Reaction R01196 (LN040_01520, LN040_04090, LN040_12560, LN040_12630, LN040_01525, LN040_04085, LN040_12555, LN040_12625, nifJ), as in the alternative to steps 1-3 of module M00307. Alternatively: Reaction R10866 (nifJ), as in the alternative to steps 1-3 of module M00307.
(2) Pyruvate <=> Phosphoenolpyruvate. ATP + Pyruvate + H2O <=> AMP + Phosphoenolpyruvate + Orthophosphate (R00199, EC 2.7.9.2). Catalysed by pyruvate, water dikinase: LN040_02440, LN040_09620, LN040_09645, LN040_10645, LN040_10660, LN040_14300, LN040_14410.
(3) Phosphoenolpyruvate <=> Oxaloacetate. Reaction R00345. No gene is listed for this step.
Alternative to steps 2-3: Pyruvate <=> Oxaloacetate. ATP + Pyruvate + HCO3- <=> ADP + Orthophosphate + Oxaloacetate (R00344, EC 6.4.1.1). Catalysed by pyruvate carboxylase: LN040_02435.
(4) Oxaloacetate <=> (S)-Malate. Reaction R00342. No gene is listed for this step.
(5) (S)-Malate <=> Fumarate. Reaction R01082 (LN040_12015, LN040_12010, fumC), as in step 9 of module M00009.
(6) Fumarate <=> Succinate. Reaction R02164 (LN040_12025, LN040_12020, LN040_12030), as in step 8 of module M00009.
(7) Succinate <=> Succinyl-CoA. Reaction R00405 (sucD), as in step 7 of module M00009.
(8) Succinyl-CoA <=> 2-Oxoglutarate. Reaction R01197 (LN040_01520, LN040_04090, LN040_12560, LN040_12630, LN040_01525, LN040_04085, LN040_12555, LN040_12625, LN040_01515, LN040_12565, LN040_12635, LN040_01530, LN040_12550, LN040_12620), as in the alternative to steps 4-5 of module M00009.
(9) 2-Oxoglutarate <=> Isocitrate. Reaction R00267 (icd), as in step 3 of module M00010.
(10) Isocitrate <=> cis-Aconitate. Reaction R01900 (LN040_05620), as in step 2 of module M00010.
(11) cis-Aconitate <=> Citrate. Reaction R01325 (LN040_05620), as in step 2 of module M00010.
(12) Citrate <=> (3S)-Citryl-CoA. Reaction R01322. No gene is listed for this step.
(13) (3S)-Citryl-CoA <=> Oxaloacetate + Acetyl-CoA. Reaction R00354. No gene is listed for this step.

Reductive pentose phosphate cycle (Calvin cycle) (module M00165, partly present):
(1) CO2 + D-Ribulose 1,5-bisphosphate <=> 3-Phospho-D-glycerate. Reaction R00024. No gene is listed for this step.
(2) 3-Phospho-D-glycerate <=> 3-Phospho-D-glyceroyl phosphate. Reaction R01512 (LN040_06165), as in step 7 of module M00001.
(3) 3-Phospho-D-glyceroyl phosphate <=> D-Glyceraldehyde 3-phosphate. Reaction R01061 (gap, LN040_01335), as in step 6 of module M00001.
(4) D-Glyceraldehyde 3-phosphate <=> Glycerone phosphate. Reaction R01015 (tpiA), as in step 5 of module M00001.
(5) D-Glyceraldehyde 3-phosphate + Glycerone phosphate <=> D-Fructose 1,6-bisphosphate. Reaction R01068 (fba, LN040_08810, LN040_12865, LN040_08755, LN040_08760), as in step 4 of module M00001.
(6) D-Fructose 1,6-bisphosphate <=> D-Fructose 6-phosphate. D-Fructose 1,6-bisphosphate + H2O <=> D-Fructose 6-phosphate + Orthophosphate (R00762, EC 3.1.3.11). Catalysed by fructose-1,6-bisphosphatase II: glpX (LN040_04125); fructose-1,6-bisphosphatase I: fbp (LN040_02500).
(7) D-Fructose 6-phosphate + D-Glyceraldehyde 3-phosphate <=> D-Erythrose 4-phosphate + D-Xylulose 5-phosphate. Reaction R01067 (tkt), as in step 8 of module M00004.
(8) D-Erythrose 4-phosphate + Glycerone phosphate <=> Sedoheptulose 1,7-bisphosphate. Sedoheptulose 1,7-bisphosphate <=> Glycerone phosphate + D-Erythrose 4-phosphate (R01829, EC 4.1.2.13). Catalysed by fructose-bisphosphate aldolase, class II: fba; fructose-bisphosphate aldolase, class I: LN040_08810, LN040_12865.
(9) From the product of step 7: D-Erythrose 4-phosphate + D-Fructose 6-phosphate <=> Sedoheptulose 7-phosphate + D-Glyceraldehyde 3-phosphate. Reaction R08575 (fsa), as in step 7 of module M00004.
(10) From the product of step 8: Sedoheptulose 1,7-bisphosphate <=> Sedoheptulose 7-phosphate. Reaction R01845. No gene is listed for this step.
(11) Sedoheptulose 7-phosphate + D-Glyceraldehyde 3-phosphate <=> D-Ribose 5-phosphate + D-Xylulose 5-phosphate. Reaction R01641 (tkt), as in step 6 of module M00004.
(12) D-Ribose 5-phosphate <=> D-Ribulose 5-phosphate. Reaction R01056 (rpiB), as in step 5 of module M00004.
(13) From the product of step 11: D-Xylulose 5-phosphate <=> D-Ribulose 5-phosphate. Reaction R01529 (rpe), as in step 4 of module M00004.
(14) D-Ribulose 5-phosphate <=> D-Ribulose 1,5-bisphosphate. Reaction R01523. No gene is listed for this step.

Tetrahydrofolate biosynthesis, GTP => THF (module M00126, partly present):
(1) GTP <=> Formamidopyrimidine nucleoside triphosphate. Reaction R00428 (folE2), as in step 1 of module M00988.
(2) Formamidopyrimidine nucleoside triphosphate <=> 2,5-Diaminopyrimidine nucleoside triphosphate. Reaction R05046 (folE2), as in step 2 of module M00988.
(3) 2,5-Diaminopyrimidine nucleoside triphosphate <=> 2,5-Diamino-6-(5'-triphosphoryl-3',4'-trihydroxy-2'-oxopentyl)-amino-4-oxopyrimidine. Reaction R05048 (folE2), as in step 3 of module M00988.
(4) 2,5-Diamino-6-(5'-triphosphoryl-3',4'-trihydroxy-2'-oxopentyl)-amino-4-oxopyrimidine <=> 7,8-Dihydroneopterin 3'-triphosphate. Reaction R04639 (folE2), as in step 4 of module M00988.
(5) 7,8-Dihydroneopterin 3'-triphosphate <=> Dihydroneopterin phosphate. Reaction R04638. No gene is listed for this step.
(6) Dihydroneopterin phosphate <=> 7,8-Dihydroneopterin. Reaction R04621. No gene is listed for this step.
Alternative to steps 5-6: 7,8-Dihydroneopterin 3'-triphosphate <=> 7,8-Dihydroneopterin. 7,8-Dihydroneopterin 3'-triphosphate + 3 H2O <=> 7,8-Dihydroneopterin + 3 Orthophosphate (R04620, EC 3.1.3.1). Catalysed by alkaline phosphatase: LN040_04310, LN040_14525.
(7) 7,8-Dihydroneopterin <=> 6-(Hydroxymethyl)-7,8-dihydropterin. Reaction R03504. No gene is listed for this step.
(8) 6-(Hydroxymethyl)-7,8-dihydropterin <=> 6-Hydroxymethyl-7,8-dihydropterin diphosphate. ATP + 6-(Hydroxymethyl)-7,8-dihydropterin <=> AMP + 6-Hydroxymethyl-7,8-dihydropterin diphosphate (R03503, EC 2.7.6.3). Catalysed by 2-amino-4-hydroxy-6-hydroxymethyldihydropteridine diphosphokinase: folK (LN040_02600).
(9) From the product of step 7: 6-(Hydroxymethyl)-7,8-dihydropterin <=> Dihydropteroate. 6-(Hydroxymethyl)-7,8-dihydropterin + 4-Aminobenzoate <=> Dihydropteroate + H2O (R03066, EC 2.5.1.15). Catalysed by dihydropteroate synthase: folP (LN040_04875).
(10) From the product of step 8: 6-Hydroxymethyl-7,8-dihydropterin diphosphate <=> Dihydropteroate. 6-Hydroxymethyl-7,8-dihydropterin diphosphate + 4-Aminobenzoate <=> Diphosphate + Dihydropteroate (R03067, EC 2.5.1.15). Catalysed by dihydropteroate synthase: folP.
(11) Dihydropteroate <=> Dihydrofolate. ATP + Dihydropteroate + L-Glutamate <=> ADP + Orthophosphate + Dihydrofolate (R02237, EC 6.3.2.12, 6.3.2.17). Catalysed by dihydrofolate synthase / folylpolyglutamate synthase: LN040_06835.
(12) Dihydrofolate <=> Tetrahydrofolate. Reaction R00936 or R00939. No gene is listed for this step.

Histidine biosynthesis, PRPP => histidine (module M00026, partly present):
(1) 5-Phospho-alpha-D-ribose 1-diphosphate <=> 1-(5-Phospho-D-ribosyl)-ATP. 1-(5-Phospho-D-ribosyl)-ATP + Diphosphate <=> ATP + 5-Phospho-alpha-D-ribose 1-diphosphate (R01071, EC 2.4.2.17). Catalysed by ATP phosphoribosyltransferase: hisG (LN040_12335).
(2) 1-(5-Phospho-D-ribosyl)-ATP <=> Phosphoribosyl-AMP. Reaction R04035. No gene is listed for this step.
(3) Phosphoribosyl-AMP <=> 5-(5-Phospho-D-ribosylaminoformimino)-1-(5-phosphoribosyl)-imidazole-4-carboxamide. Phosphoribosyl-AMP + H2O <=> 5-(5-Phospho-D-ribosylaminoformimino)-1-(5-phosphoribosyl)-imidazole-4-carboxamide (R04037, EC 3.5.4.19). Catalysed by phosphoribosyl-AMP cyclohydrolase: hisI (LN040_12330).
(4) 5-(5-Phospho-D-ribosylaminoformimino)-1-(5-phosphoribosyl)-imidazole-4-carboxamide <=> N-(5'-Phospho-D-1'-ribulosylformimino)-5-amino-1-(5''-phospho-D-ribosyl)-4-imidazolecarboxamide (R04640, EC 5.3.1.16). Catalysed by phosphoribosylformimino-5-aminoimidazole carboxamide ribotide isomerase: hisA (LN040_00740).
(5) N-(5'-Phospho-D-1'-ribulosylformimino)-5-amino-1-(5''-phospho-D-ribosyl)-4-imidazolecarboxamide <=> D-erythro-1-(Imidazol-4-yl)glycerol 3-phosphate. N-(5'-Phospho-D-1'-ribulosylformimino)-5-amino-1-(5''-phospho-D-ribosyl)-4-imidazolecarboxamide + L-Glutamine <=> D-erythro-1-(Imidazol-4-yl)glycerol 3-phosphate + 1-(5'-Phosphoribosyl)-5-amino-4-imidazolecarboxamide + L-Glutamate (R04558, EC 4.3.2.10). Catalysed by imidazole glycerol-phosphate synthase subunit HisF: hisF (LN040_12520), hisF (LN040_12590); imidazole glycerol-phosphate synthase subunit HisH: hisH (LN040_12515), hisH (LN040_12585).
(6) D-erythro-1-(Imidazol-4-yl)glycerol 3-phosphate <=> 3-(Imidazol-4-yl)-2-oxopropyl phosphate. D-erythro-1-(Imidazol-4-yl)glycerol 3-phosphate <=> 3-(Imidazol-4-yl)-2-oxopropyl phosphate + H2O (R03457, EC 4.2.1.19). Catalysed by imidazoleglycerol-phosphate dehydratase: hisB (LN040_00750).
(7) 3-(Imidazol-4-yl)-2-oxopropyl phosphate <=> L-Histidinol phosphate. L-Histidinol phosphate + 2-Oxoglutarate <=> 3-(Imidazol-4-yl)-2-oxopropyl phosphate + L-Glutamate (R03243, EC 2.6.1.9). Catalysed by histidinol-phosphate aminotransferase: hisC (LN040_16990).
(8) L-Histidinol phosphate <=> L-Histidinol. L-Histidinol phosphate + H2O <=> L-Histidinol + Orthophosphate (R03013, EC 3.1.3.15). Catalysed by histidinol-phosphatase (PHP family): LN040_04710.
(9) L-Histidinol <=> L-Histidinal. L-Histidinol + NAD+ <=> L-Histidinal + NADH + H+ (R03012, EC 1.1.1.23). Catalysed by histidinol dehydrogenase: hisD (LN040_07380).
(10) L-Histidinal <=> L-Histidine. L-Histidinal + H2O + NAD+ <=> L-Histidine + NADH + H+ (R01163, EC 1.1.1.23). Catalysed by histidinol dehydrogenase: hisD.

KDO2-lipid A biosynthesis, Raetz pathway, LpxL-LpxM type (module M00060, partly present):
(1) UDP-N-acetyl-alpha-D-glucosamine <=> UDP-3-O-(3-hydroxytetradecanoyl)-N-acetylglucosamine. (3R)-3-Hydroxytetradecanoyl-[acyl-carrier protein] + UDP-N-acetyl-alpha-D-glucosamine <=> Acyl-carrier protein + UDP-3-O-(3-hydroxytetradecanoyl)-N-acetylglucosamine (R04567, EC 2.3.1.129). Catalysed by UDP-N-acetylglucosamine acyltransferase: lpxA (LN040_05685).
(2) UDP-3-O-(3-hydroxytetradecanoyl)-N-acetylglucosamine <=> UDP-3-O-(3-hydroxytetradecanoyl)-D-glucosamine. UDP-3-O-(3-hydroxytetradecanoyl)-N-acetylglucosamine + H2O <=> UDP-3-O-(3-hydroxytetradecanoyl)-D-glucosamine + Acetate (R04587, EC 3.5.1.108). Catalysed by UDP-3-O-[3-hydroxymyristoyl] N-acetylglucosamine deacetylase: lpxC (LN040_14935).
(3) UDP-3-O-(3-hydroxytetradecanoyl)-D-glucosamine <=> UDP-2,3-bis(3-hydroxytetradecanoyl)glucosamine. UDP-3-O-(3-hydroxytetradecanoyl)-D-glucosamine + (3R)-3-Hydroxytetradecanoyl-[acyl-carrier protein] <=> UDP-2,3-bis(3-hydroxytetradecanoyl)glucosamine + Acyl-carrier protein (R04550, EC 2.3.1.191). Catalysed by UDP-3-O-[3-hydroxymyristoyl] glucosamine N-acyltransferase: lpxD (LN040_05695).
(4) UDP-2,3-bis(3-hydroxytetradecanoyl)glucosamine <=> Lipid X. UDP-2,3-bis(3-hydroxytetradecanoyl)glucosamine + H2O <=> UMP + Lipid X (R04549, EC 3.6.1.54). Catalysed by UDP-2,3-diacylglucosamine hydrolase: lpxI (LN040_05680).
(5) UDP-2,3-bis(3-hydroxytetradecanoyl)glucosamine + Lipid X <=> Lipid A disaccharide. UDP-2,3-bis(3-hydroxytetradecanoyl)glucosamine + Lipid X <=> UDP + Lipid A disaccharide (R04606, EC 2.4.1.182). Catalysed by lipid-A-disaccharide synthase: lpxB (LN040_04425).
(6) Lipid A disaccharide <=> 2,3,2'3'-Tetrakis(3-hydroxytetradecanoyl)-D-glucosaminyl-1,6-beta-D-glucosamine 1,4'-bisphosphate. ATP + Lipid A disaccharide <=> ADP + 2,3,2'3'-Tetrakis(3-hydroxytetradecanoyl)-D-glucosaminyl-1,6-beta-D-glucosamine 1,4'-bisphosphate (R04657, EC 2.7.1.130). Catalysed by tetraacyldisaccharide 4'-kinase: lpxK (LN040_05580).
(7) 2,3,2'3'-Tetrakis(3-hydroxytetradecanoyl)-D-glucosaminyl-1,6-beta-D-glucosamine 1,4'-bisphosphate <=> 3-Deoxy-D-manno-octulosonyl-lipid IV(A). 2,3,2'3'-Tetrakis(3-hydroxytetradecanoyl)-D-glucosaminyl-1,6-beta-D-glucosamine 1,4'-bisphosphate + CMP-3-deoxy-D-manno-octulosonate <=> 3-Deoxy-D-manno-octulosonyl-lipid IV(A) + CMP (R04658, EC 2.4.99.12). Catalysed by 3-deoxy-D-manno-octulosonic-acid transferase: LN040_13395.
(8) 3-Deoxy-D-manno-octulosonyl-lipid IV(A) <=> KDO2-lipid IVA. 3-Deoxy-D-manno-octulosonyl-lipid IV(A) + CMP-3-deoxy-D-manno-octulosonate <=> KDO2-lipid IVA + CMP (R05074, EC 2.4.99.13). Catalysed by 3-deoxy-D-manno-octulosonic-acid transferase: LN040_13395.
(9) KDO2-lipid IVA <=> Lauroyl-KDO2-lipid IV(A). Dodecanoyl-[acyl-carrier protein] + KDO2-lipid IVA <=> Lauroyl-KDO2-lipid IV(A) + Acyl-carrier protein (R05146, EC 2.3.1.241). Catalysed by Kdo2-lipid IVA lauroyltransferase/acyltransferase: LN040_02570.
(10) Lauroyl-KDO2-lipid IV(A) <=> KDO2-lipid A. Reaction R05075. No gene is listed for this step.

Lysine biosynthesis, succinyl-DAP pathway, aspartate => lysine (module M00016, partly present):
(1) L-Aspartate <=> 4-Phospho-L-aspartate. Reaction R00480 (LN040_03090), as in step 1 of module M00527.
(2) 4-Phospho-L-aspartate <=> L-Aspartate 4-semialdehyde. Reaction R02291 (LN040_08350), as in step 2 of module M00527.
(3) L-Aspartate 4-semialdehyde <=> (2S,4S)-4-Hydroxy-2,3,4,5-tetrahydrodipicolinate. Reaction R10147 (dapA), as in step 3 of module M00527.
(4) (2S,4S)-4-Hydroxy-2,3,4,5-tetrahydrodipicolinate <=> 2,3,4,5-Tetrahydrodipicolinate. Reaction R04198 (dapB), as in step 4 of module M00527. Alternatively: Reaction R04199 (dapB), as in step 4 of module M00527.
(5) 2,3,4,5-Tetrahydrodipicolinate <=> N-Succinyl-2-L-amino-6-oxoheptanedioate. Reaction R04365. No gene is listed for this step.
(6) N-Succinyl-2-L-amino-6-oxoheptanedioate <=> N-Succinyl-LL-2,6-diaminoheptanedioate. N-Succinyl-LL-2,6-diaminoheptanedioate + 2-Oxoglutarate <=> N-Succinyl-2-L-amino-6-oxoheptanedioate + L-Glutamate (R04475, EC 2.6.1.17). Catalysed by acetylornithine/N-succinyldiaminopimelate aminotransferase: LN040_16750.
(7) N-Succinyl-LL-2,6-diaminoheptanedioate <=> LL-2,6-Diaminoheptanedioate. N-Succinyl-LL-2,6-diaminoheptanedioate + H2O <=> Succinate + LL-2,6-Diaminoheptanedioate (R02734, EC 3.5.1.18). Catalysed by succinyl-diaminopimelate desuccinylase: LN040_02160.
(8) LL-2,6-Diaminoheptanedioate <=> meso-2,6-Diaminoheptanedioate. Reaction R02735 (dapF), as in step 6 of module M00527.
(9) meso-2,6-Diaminoheptanedioate <=> L-Lysine. Reaction R00451 (lysA), as in step 7 of module M00527.

Cobalamin biosynthesis, cobyrinate a,c-diamide => cobalamin (module M00122, partly present):
(1) Cob(II)yrinate a,c diamide <=> Adenosyl cobyrinate a,c diamide. 2 ATP + 2 Cob(II)yrinate a,c diamide + [Reduced NADPH---hemoprotein reductase] <=> 2 Triphosphate + 2 Adenosyl cobyrinate a,c diamide + [Oxidized NADPH---hemoprotein reductase] (R12184, EC 2.5.1.17). Catalysed by cob(I)alamin adenosyltransferase: LN040_01830.
(2) Adenosyl cobyrinate a,c diamide <=> Adenosyl cobyrinate hexaamide. Adenosyl cobyrinate a,c diamide + 4 L-Glutamine + 4 ATP + 4 H2O <=> Adenosyl cobyrinate hexaamide + 4 L-Glutamate + 4 Orthophosphate + 4 ADP (R05225, EC 6.3.5.10). Catalysed by adenosylcobyric acid synthase: LN040_07295.
(3) Adenosyl cobyrinate hexaamide <=> Adenosyl cobinamide. ATP + Adenosyl cobyrinate hexaamide + (R)-1-Aminopropan-2-ol <=> ADP + Orthophosphate + Adenosyl cobinamide (R07302, EC 6.3.1.10). Catalysed by adenosylcobinamide-phosphate synthase: LN040_04820.
(4) Adenosyl cobinamide <=> Adenosyl cobinamide phosphate. Adenosyl cobinamide + ATP <=> Adenosyl cobinamide phosphate + ADP (R05221, EC 2.7.1.156). Catalysed by adenosylcobinamide kinase / adenosylcobinamide-phosphate guanylyltransferase: LN040_08785. Alternatively: Adenosyl cobinamide + GTP <=> Adenosyl cobinamide phosphate + GDP (R06558, EC 2.7.1.156). Catalysed by adenosylcobinamide kinase / adenosylcobinamide-phosphate guanylyltransferase: LN040_08785.
Alternative to steps 3-4: Adenosyl cobyrinate hexaamide <=> Adenosyl cobinamide phosphate. Adenosyl cobyrinate hexaamide + D-1-Aminopropan-2-ol O-phosphate + ATP <=> Adenosyl cobinamide phosphate + ADP + Orthophosphate (R06529, EC 6.3.1.10). Catalysed by adenosylcobinamide-phosphate synthase: LN040_04820.
(5) Adenosyl cobinamide phosphate <=> Adenosine-GDP-cobinamide. Adenosyl cobinamide phosphate + GTP <=> Adenosine-GDP-cobinamide + Diphosphate (R05222, EC 2.7.7.62). Catalysed by adenosylcobinamide kinase / adenosylcobinamide-phosphate guanylyltransferase: LN040_08785.
(6) New starting compound: Dimethylbenzimidazole <=> N1-(5-Phospho-alpha-D-ribosyl)-5,6-dimethylbenzimidazole. Nicotinate D-ribonucleotide + Dimethylbenzimidazole <=> Nicotinate + N1-(5-Phospho-alpha-D-ribosyl)-5,6-dimethylbenzimidazole + H+ (R04148, EC 2.4.2.21). Catalysed by nicotinate-nucleotide--dimethylbenzimidazole phosphoribosyltransferase: cobT (LN040_12860).
(7) N1-(5-Phospho-alpha-D-ribosyl)-5,6-dimethylbenzimidazole <=> alpha-Ribazole. Reaction R04594. No gene is listed for this step.
(8) Adenosine-GDP-cobinamide + alpha-Ribazole <=> Cobamide coenzyme. Cobamide coenzyme + GMP <=> Adenosine-GDP-cobinamide + alpha-Ribazole (R05223, EC 2.7.8.26). Catalysed by adenosylcobinamide-GDP ribazoletransferase: LN040_06555.

Riboflavin biosynthesis, plants and bacteria, GTP => riboflavin/FMN/FAD (module M00125, partly present):
(1) GTP <=> 2,5-Diamino-6-(5-phospho-D-ribosylamino)pyrimidin-4(3H)-one. GTP + 4 H2O <=> Formate + 2,5-Diamino-6-(5-phospho-D-ribosylamino)pyrimidin-4(3H)-one + 2 Orthophosphate (R00425, EC 3.5.4.25). Catalysed by 3,4-dihydroxy 2-butanone 4-phosphate synthase / GTP cyclohydrolase II: LN040_17620.
(2) 2,5-Diamino-6-(5-phospho-D-ribosylamino)pyrimidin-4(3H)-one <=> 5-Amino-6-(5'-phosphoribosylamino)uracil. 2,5-Diamino-6-(5-phospho-D-ribosylamino)pyrimidin-4(3H)-one + H2O <=> 5-Amino-6-(5'-phosphoribosylamino)uracil + Ammonia (R03459, EC 3.5.4.26). Catalysed by diaminohydroxyphosphoribosylaminopyrimidine deaminase / 5-amino-6-(5-phosphoribosylamino)uracil reductase: ribD (LN040_17630).
(3) 5-Amino-6-(5'-phosphoribosylamino)uracil <=> 5-Amino-6-(5'-phospho-D-ribitylamino)uracil. 5-Amino-6-(5'-phospho-D-ribitylamino)uracil + NADP+ <=> 5-Amino-6-(5'-phosphoribosylamino)uracil + NADPH + H+ (R03458, EC 1.1.1.193). Catalysed by diaminohydroxyphosphoribosylaminopyrimidine deaminase / 5-amino-6-(5-phosphoribosylamino)uracil reductase: ribD.
(4) 5-Amino-6-(5'-phospho-D-ribitylamino)uracil <=> 5-Amino-6-(1-D-ribitylamino)uracil. Reaction R07280. No gene is listed for this step.
(5) New starting compound: D-Ribulose 5-phosphate <=> L-3,4-Dihydroxybutan-2-one 4-phosphate. D-Ribulose 5-phosphate <=> L-3,4-Dihydroxybutan-2-one 4-phosphate + Formate (R07281, EC 4.1.99.12). Catalysed by 3,4-dihydroxy 2-butanone 4-phosphate synthase: ribB (LN040_03100); 3,4-dihydroxy 2-butanone 4-phosphate synthase / GTP cyclohydrolase II: LN040_17620.
(6) 5-Amino-6-(1-D-ribitylamino)uracil + L-3,4-Dihydroxybutan-2-one 4-phosphate <=> 6,7-Dimethyl-8-(D-ribityl)lumazine. 5-Amino-6-(1-D-ribitylamino)uracil + L-3,4-Dihydroxybutan-2-one 4-phosphate <=> 6,7-Dimethyl-8-(D-ribityl)lumazine + 2 H2O + Orthophosphate (R04457, EC 2.5.1.78). Catalysed by 6,7-dimethyl-8-ribityllumazine synthase: ribE (LN040_17615).
(7) 6,7-Dimethyl-8-(D-ribityl)lumazine <=> Riboflavin. 2 6,7-Dimethyl-8-(D-ribityl)lumazine <=> Riboflavin + 5-Amino-6-(1-D-ribitylamino)uracil (R00066, EC 2.5.1.9). Catalysed by riboflavin synthase: LN040_17625.
(8) Riboflavin <=> FMN. ATP + Riboflavin <=> ADP + FMN (R00549, EC 2.7.1.26). Catalysed by riboflavin kinase / FMN adenylyltransferase: LN040_08940.
(9) FMN <=> FAD. ATP + FMN <=> Diphosphate + FAD (R00161, EC 2.7.7.2). Catalysed by riboflavin kinase / FMN adenylyltransferase: LN040_08940.

Deoxyribonucleotide biosynthesis, ADP/GDP/CDP/UDP => dATP/dGTP/dCTP/dUTP (module M00053, partly present):
(1) ADP <=> dADP. dADP + Thioredoxin disulfide + H2O <=> Thioredoxin + ADP (R02017, EC 1.17.4.1). Catalysed by ribonucleoside-diphosphate reductase alpha chain: LN040_11420.
(2) dADP <=> dATP. ATP + dADP <=> ADP + dATP (R01137, EC 2.7.4.6). Catalysed by nucleoside-diphosphate kinase: ndk.
(3) New starting compound: GDP <=> dGDP. dGDP + Thioredoxin disulfide + H2O <=> GDP + Thioredoxin (R02019, EC 1.17.4.1). Catalysed by ribonucleoside-diphosphate reductase alpha chain: LN040_11420.
(4) dGDP <=> dGTP. ATP + dGDP <=> ADP + dGTP (R01857, EC 2.7.4.6). Catalysed by nucleoside-diphosphate kinase: ndk.
(5) New starting compound: CDP <=> dCDP. dCDP + Thioredoxin disulfide + H2O <=> Thioredoxin + CDP (R02024, EC 1.17.4.1). Catalysed by ribonucleoside-diphosphate reductase alpha chain: LN040_11420.
(6) dCDP <=> dCTP. ATP + dCDP <=> ADP + dCTP (R02326, EC 2.7.4.6). Catalysed by nucleoside-diphosphate kinase: ndk.
(7) New starting compound: UDP <=> dUDP. dUDP + Thioredoxin disulfide + H2O <=> Thioredoxin + UDP (R02018, EC 1.17.4.1). Catalysed by ribonucleoside-diphosphate reductase alpha chain: LN040_11420.
(8) dUDP <=> dUTP. ATP + dUDP <=> ADP + dUTP (R02331, EC 2.7.4.6). Catalysed by nucleoside-diphosphate kinase: ndk.

Pimeloyl-ACP biosynthesis, BioC-BioH pathway, malonyl-ACP => pimeloyl-ACP (module M00572, partly present):
(1) Malonyl-[acyl-carrier protein] <=> Malonyl-[acp] methyl ester. Reaction R09543. No gene is listed for this step.
(2) Malonyl-[acp] methyl ester <=> 3-Ketoglutaryl-[acp] methyl ester. Malonyl-[acp] methyl ester + Malonyl-[acyl-carrier protein] <=> 3-Ketoglutaryl-[acp] methyl ester + CO2 + Acyl-carrier protein (R10115, EC 2.3.1.179). Catalysed by 3-oxoacyl-[acyl-carrier-protein] synthase II: LN040_10340, fabF.
(3) 3-Ketoglutaryl-[acp] methyl ester <=> 3-Hydroxyglutaryl-[acp] methyl ester. 3-Ketoglutaryl-[acp] methyl ester + NADPH + H+ <=> 3-Hydroxyglutaryl-[acp] methyl ester + NADP+ (R10116, EC 1.1.1.100). Catalysed by 3-oxoacyl-[acyl-carrier protein] reductase: LN040_10330, fabG.
(4) 3-Hydroxyglutaryl-[acp] methyl ester <=> Enoylglutaryl-[acp] methyl ester. 3-Hydroxyglutaryl-[acp] methyl ester <=> Enoylglutaryl-[acp] methyl ester + H2O (R10117, EC 4.2.1.59). Catalysed by 3-hydroxyacyl-[acyl-carrier-protein] dehydratase: fabZ, LN040_10325.
(5) Enoylglutaryl-[acp] methyl ester <=> Glutaryl-[acp] methyl ester. Enoylglutaryl-[acp] methyl ester + NADPH + H+ <=> Glutaryl-[acp] methyl ester + NADP+ (R10118, EC 1.3.1.10). Catalysed by enoyl-[acyl-carrier protein] reductase I: LN040_07390.
(6) Glutaryl-[acp] methyl ester <=> 3-Ketopimeloyl-[acp] methyl ester. Glutaryl-[acp] methyl ester + Malonyl-[acyl-carrier protein] <=> 3-Ketopimeloyl-[acp] methyl ester + CO2 + Acyl-carrier protein (R10119, EC 2.3.1.179). Catalysed by 3-oxoacyl-[acyl-carrier-protein] synthase II: LN040_10340, fabF.
(7) 3-Ketopimeloyl-[acp] methyl ester <=> 3-Hydroxypimeloyl-[acp] methyl ester. 3-Ketopimeloyl-[acp] methyl ester + NADPH + H+ <=> 3-Hydroxypimeloyl-[acp] methyl ester + NADP+ (R10120, EC 1.1.1.100). Catalysed by 3-oxoacyl-[acyl-carrier protein] reductase: LN040_10330, fabG.
(8) 3-Hydroxypimeloyl-[acp] methyl ester <=> Enoylpimeloyl-[acp] methyl ester. 3-Hydroxypimeloyl-[acp] methyl ester <=> Enoylpimeloyl-[acp] methyl ester + H2O (R10121, EC 4.2.1.59). Catalysed by 3-hydroxyacyl-[acyl-carrier-protein] dehydratase: fabZ, LN040_10325.
(9) Enoylpimeloyl-[acp] methyl ester <=> Pimeloyl-[acyl-carrier protein] methyl ester. Enoylpimeloyl-[acp] methyl ester + NADPH + H+ <=> Pimeloyl-[acyl-carrier protein] methyl ester + NADP+ (R10122, EC 1.3.1.10). Catalysed by enoyl-[acyl-carrier protein] reductase I: LN040_07390.
(10) Pimeloyl-[acyl-carrier protein] methyl ester <=> Pimeloyl-[acyl-carrier protein]. Reaction R09725. No gene is listed for this step.

Cobalamin biosynthesis, aerobic, uroporphyrinogen III => precorrin 2 => cobyrinate a,c-diamide (module M00925, partly present):
(1) Uroporphyrinogen III <=> Precorrin 2. Reaction R03194 (cobA), as in step 1 of module M00924.
(2) Precorrin 2 <=> Precorrin 3A. S-Adenosyl-L-methionine + Precorrin 2 <=> S-Adenosyl-L-homocysteine + Precorrin 3A + H+ (R03948, EC 2.1.1.130). Catalysed by precorrin-2/cobalt-factor-2 C20-methyltransferase: cobI.
(3) Precorrin 3A <=> Precorrin 3B. Reaction R05217. No gene is listed for this step.
(4) Precorrin 3B <=> Precorrin 4. S-Adenosyl-L-methionine + Precorrin 3B <=> S-Adenosyl-L-homocysteine + Precorrin 4 (R05180, EC 2.1.1.131). Catalysed by precorrin-3B C17-methyltransferase / cobalt-factor III methyltransferase: cobJ.
(5) Precorrin 4 <=> Precorrin 5. S-Adenosyl-L-methionine + Precorrin 4 <=> S-Adenosyl-L-homocysteine + Precorrin 5 (R05181, EC 2.1.1.133). Catalysed by precorrin-4/cobalt-precorrin-4 C11-methyltransferase: cobM.
(6) Precorrin 5 <=> Precorrin 6X. Reaction R05219. No gene is listed for this step.
(7) Precorrin 6X <=> Precorrin 6Y. Reaction R05150. No gene is listed for this step.
(8) Precorrin 6Y <=> Precorrin 8X. 2 S-Adenosyl-L-methionine + Precorrin 6Y <=> 2 S-Adenosyl-L-homocysteine + Precorrin 8X + CO2 (R05149, EC 2.1.1.132). Catalysed by precorrin-6B C5,15-methyltransferase / cobalt-precorrin-6B C5,C15-methyltransferase: cbiE.
(9) Precorrin 8X <=> Hydrogenobyrinate (R05177, EC 5.4.99.61). Catalysed by precorrin-8X/cobalt-precorrin-8 methylmutase: LN040_09270.
(10) Hydrogenobyrinate <=> Hydrogenobyrinate a,c diamide. Hydrogenobyrinate + 2 L-Glutamine + 2 ATP + 2 H2O <=> Hydrogenobyrinate a,c diamide + 2 Orthophosphate + 2 L-Glutamate + 2 ADP (R05224, EC 6.3.5.9). Catalysed by cobyrinic acid a,c-diamide synthase: LN040_09275, LN040_13670.
(11) Hydrogenobyrinate a,c diamide <=> Cob(II)yrinate a,c diamide. Hydrogenobyrinate a,c diamide + Cobalt ion + ATP + H2O <=> Cob(II)yrinate a,c diamide + Orthophosphate + ADP + H+ (R05227, EC 6.6.1.2). Catalysed by cobaltochelatase CobS: LN040_09830.

Thiamine biosynthesis, prokaryotes, AIR (+ DXP/tyrosine) => TMP/TPP (module M00127, partly present):
(1) Sulfur-carrier protein <=> Adenylyl-[sulfur-carrier protein]. Sulfur-carrier protein + ATP <=> Adenylyl-[sulfur-carrier protein] + Diphosphate (R07459, EC 2.7.7.73). Catalysed by sulfur carrier protein ThiS adenylyltransferase: thiF (LN040_00200), LN040_00895.
(2) Adenylyl-[sulfur-carrier protein] <=> Thiocarboxy-[sulfur-carrier protein]. Reaction R07461. No gene is listed for this step.
(3) New starting compound: L-Tyrosine <=> Iminoglycine. L-Tyrosine + S-Adenosyl-L-methionine + Reduced acceptor <=> Iminoglycine + 4-Cresol + 5'-Deoxyadenosine + L-Methionine + Acceptor (R10246, EC 4.1.99.19). Catalysed by 2-iminoacetate synthase: thiH (LN040_00195), hydG (LN040_06035), hydG (LN040_08645).
(4) 1-Deoxy-D-xylulose 5-phosphate + Iminoglycine + Thiocarboxy-[sulfur-carrier protein] <=> 2-[(2R,5Z)-2-Carboxy-4-methylthiazol-5(2H)-ylidene]ethyl phosphate. 1-Deoxy-D-xylulose 5-phosphate + Iminoglycine + Thiocarboxy-[sulfur-carrier protein] <=> 2-[(2R,5Z)-2-Carboxy-4-methylthiazol-5(2H)-ylidene]ethyl phosphate + Sulfur-carrier protein + 2 H2O (R10247, EC 2.8.1.10). Catalysed by thiazole synthase: LN040_00190.
(5) 2-[(2R,5Z)-2-Carboxy-4-methylthiazol-5(2H)-ylidene]ethyl phosphate <=> 2-(2-Carboxy-4-methylthiazol-5-yl)ethyl phosphate. Reaction R09977. No gene is listed for this step.
(6) New starting compound: Aminoimidazole ribotide <=> 4-Amino-2-methyl-5-(phosphooxymethyl)pyrimidine. Aminoimidazole ribotide + S-Adenosyl-L-methionine <=> 4-Amino-2-methyl-5-(phosphooxymethyl)pyrimidine + 5'-Deoxyadenosine + L-Methionine + Formate + CO (R03472, EC 4.1.99.17). Catalysed by phosphomethylpyrimidine synthase: thiC (LN040_04355).
(7) 4-Amino-2-methyl-5-(phosphooxymethyl)pyrimidine <=> 4-Amino-5-hydroxymethyl-2-methylpyrimidine diphosphate. Reaction R04509 (thiD), as in step 3 of module M00899.
(8) 4-Amino-5-hydroxymethyl-2-methylpyrimidine diphosphate + 2-(2-Carboxy-4-methylthiazol-5-yl)ethyl phosphate <=> Thiamin monophosphate. 4-Amino-5-hydroxymethyl-2-methylpyrimidine diphosphate + 2-(2-Carboxy-4-methylthiazol-5-yl)ethyl phosphate <=> Thiamin monophosphate + Diphosphate + CO2 (R10712, EC 2.5.1.3). Catalysed by thiamine-phosphate pyrophosphorylase: thiE.
(9) Thiamin monophosphate <=> Thiamin diphosphate. ATP + Thiamin monophosphate <=> ADP + Thiamin diphosphate (R00617, EC 2.7.4.16). Catalysed by thiamine-monophosphate kinase: LN040_12320.

Methionine biosynthesis, aspartate => homoserine => methionine (module M00017, partly present):
(1) L-Aspartate <=> 4-Phospho-L-aspartate. Reaction R00480 (LN040_03090), as in step 1 of module M00527.
(2) 4-Phospho-L-aspartate <=> L-Aspartate 4-semialdehyde. Reaction R02291 (LN040_08350), as in step 2 of module M00527.
